One subsystem of SRR9274896.asm1 (Gibbons-Lab/2021_microbiome_course_data), a genome-scale metabolic model of an organism or community that the file does not name: 60 reactions and 59 genes.
The model file names no subsystems; reactions are grouped by the subsystem or pathway that their identifiers have in BiGG, VMH, KEGG or MetaCyc, so a group may be only a fragment of its pathway.

reaction | equation | compartment | EC | gene rule | PMID
Calcium / sodium antiporter (1:1) | Calcium [cytosol] + Sodium [periplasm] <-> Calcium [periplasm] + Sodium [cytosol] | several | - | k141_245_14 | -
Cyanide sulfurtransferase (periplasmic) | Hydrogen cyanide + Thiosulfate -> H+ + Sulfite + Thiocyanate | periplasm | 2.8.1.1 | k141_709_7 | -
23dhbsz3  Fe III import | 2-3-dihydroxybenzoylserine trimer-Fe-III [extracellular space] + H+ [periplasm] -> 2-3-dihydroxybenzoylserine trimer-Fe-III [periplasm] + H+ [cytosol] | several | - | k141_585_12 | -
23dhbsz3 Fe III transport via ABC system periplasm | ATP [cytosol] + 2-3-dihydroxybenzoylserine trimer-Fe-III [periplasm] + H2O [cytosol] -> ADP [cytosol] + 2-3-dihydroxybenzoylserine trimer-Fe-III [cytosol] + H+ [cytosol] + Phosphate [cytosol] | several | - | k141_1147_97 and k141_877_17 | -
Fe3dhbzs3 Fe III reduction and offloading | FADH2 + 2 2-3-dihydroxybenzoylserine trimer-Fe-III -> 2 2-3-dihydroxybenzoylserine trimer + FAD + 2 Fe2+ + 4 H+ | cytosol | - | - | -
23DHBS polymer hydrolase | 2-3-dihydroxybenzoylserine trimer + H2O -> 2-3-dihydroxybenzoylserine dimer + 2,3-dihydroxybenzoylserine + H+ | cytosol | - | - | -
23DHBS polymer hydrolase | 2-3-dihydroxybenzoylserine dimer + H2O -> 2 2,3-dihydroxybenzoylserine + H+ | cytosol | - | - | -
Iron (II) transport via ABC system (periplasm) | ATP [cytosol] + Fe2+ [periplasm] + H2O [cytosol] -> ADP [cytosol] + Fe2+ [cytosol] + H+ [cytosol] + Phosphate [cytosol] | several | - | k141_1308_2 or k141_1354_1 or (k141_1375_2 and k141_1604_1) | -
Iron (II) transport in via proton symport (periplasm) | Fe2+ [periplasm] + H+ [periplasm] -> Fe2+ [cytosol] + H+ [cytosol] | several | - | k141_743_7 | -
Iron (+2) transport in via permease (no H+) | Fe2+ [periplasm] -> Fe2+ [cytosol] | several | - | k141_523_10 | -
Iron transport from ferric-dicitrate via ABC system (periplasm) | ATP [cytosol] + Fe(III)dicitrate [periplasm] + H2O [cytosol] -> ADP [cytosol] + 2 Citrate [cytosol] + Iron (Fe3+) [cytosol] + H+ [cytosol] + Phosphate [cytosol] | several | - | k141_877_17 or (k141_1147_97 and k141_380_4) or (k141_1147_96 and k141_1147_97 and k141_1392_12) or (k141_1147_96 and k141_1147_97 and k141_877_18) | -
Fe-enterobactin transport via ABC system (periplasm) | ATP [cytosol] + Fe-enterobactin [periplasm] + H2O [cytosol] -> ADP [cytosol] + Fe-enterobactin [cytosol] + H+ [cytosol] + Phosphate [cytosol] | several | 3.6.3.34 | (k141_1147_96 and k141_1147_97) or (k141_1147_97 and k141_877_17) or (k141_1147_97 and k141_877_17 and k141_877_18) | -
Fe-enterobactin reduction (Fe(III)-unloading) | FADH2 + 2 Fe-enterobactin -> 2 Enterochelin + FAD + 2 Fe2+ + 2 H+ | cytosol | - | - | -
Enterochelin transport (secretion periplasm) | Enterochelin [periplasm] + H+ [periplasm] -> Enterochelin [extracellular space] + H+ [cytosol] | several | - | - | -
Ferroxidase | 4 Fe2+ + 4 H+ + O2 -> 4 Iron (Fe3+) + 2 H2O | periplasm | 1.16.3.1 | - | -
Iron (III) transport via ABC system (periplasm to cytoplasm) | ATP [cytosol] + Iron (Fe3+) [periplasm] + H2O [cytosol] -> ADP [cytosol] + Iron (Fe3+) [cytosol] + H+ [cytosol] + Phosphate [cytosol] | several | 3.6.3.30 | k141_554_2 or k141_857_1 or (k141_191_30 and k141_554_2) | -
Hydrogen sulfide oxidation | Hydrogen sulfide + 2 O2 -> 2 H+ + Sulfate | cytosol | - | none (spontaneous) | -
Mercury (Hg+2) ABC transporter (periplasm) | ATP [cytosol] + H2O [cytosol] + Mercury charged 2 [cytosol] -> ADP [cytosol] + H+ [cytosol] + Mercury charged 2 [periplasm] + Phosphate [cytosol] | several | - | k141_831_10 | -
Magnesium (+2) transport in via diffusion | Magnesium [periplasm] -> Magnesium [cytosol] | several | - | k141_1686_4 or k141_569_4 | -
Magnesium (Mg+2) ABC transporter (ubtake, periplasm) | ATP [cytosol] + H2O [cytosol] + Magnesium [periplasm] -> ADP [cytosol] + H+ [cytosol] + Magnesium [cytosol] + Phosphate [cytosol] | several | 3.6.3.2 | k141_1669_4 or k141_899_9 or (k141_569_4 and k141_707_5) | -
Manganese transport in via permease (no H+) | Manganese [periplasm] -> Manganese [cytosol] | several | - | k141_523_10 | -
Manganese Mn2 transport via ABC system periplasm | ATP [cytosol] + H2O [cytosol] + Manganese [periplasm] -> ADP [cytosol] + H+ [cytosol] + Manganese [cytosol] + Phosphate [cytosol] | several | 3.6.3.35 | k141_1025_1 or k141_1604_1 or k141_521_25 or k141_624_21 or (k141_1375_2 and k141_1604_1) | -
Sodium proton antiporter (H:NA is 2) (periplasm) | 2 H+ [periplasm] + Sodium [cytosol] -> 2 H+ [cytosol] + Sodium [periplasm] | several | - | k141_910_9 | -
Sodium transport out via proton antiport (cytoplasm to periplasm) | H+ [periplasm] + Sodium [cytosol] -> H+ [cytosol] + Sodium [periplasm] | several | - | k141_1271_7 or k141_1570_1 or k141_408_4 | -
Ammonia reversible transport (periplasm) | Ammonium [periplasm] <-> Ammonium [cytosol] | several | - | k141_1534_5 (can also be spontaneous) | -
Nitrite transport in via proton symport, reversible (periplasm) | H+ [periplasm] + Nitrite [periplasm] -> H+ [cytosol] + Nitrite [cytosol] | several | - | k141_1469_8 | -
O2 transport via diffusion (periplasm) | O2 [periplasm] <-> O2 [cytosol] | several | - | none (spontaneous) | -
Phosphate reversible transport via symport (periplasm) | H+ [periplasm] + Phosphate [periplasm] -> H+ [cytosol] + Phosphate [cytosol] | several | - | k141_240_2 | -
Phosphate export via facillated diffusion (periplasm) | Phosphate [cytosol] -> Phosphate [periplasm] | several | - | k141_899_6 | -
Phosphate transport via ABC system (uptake, periplasm) | ATP [cytosol] + H2O [cytosol] + Phosphate [periplasm] -> ADP [cytosol] + H+ [cytosol] + 2 Phosphate [cytosol] | several | 3.6.3.27 | (k141_24_7 and k141_24_8 and k141_24_9) or (k141_1492_26 and k141_24_7 and k141_24_8 and k141_24_9) | -
Salmochelin S4 Fe III transport via ABC system periplasm | ATP [cytosol] + H2O [cytosol] + Salmochelin-S4-Fe-III [periplasm] -> ADP [cytosol] + H+ [cytosol] + Phosphate [cytosol] + Salmochelin-S4-Fe-III [cytosol] | several | - | (k141_1147_96 and k141_1147_97) or (k141_1147_97 and k141_877_17) or (k141_1147_97 and k141_877_17 and k141_877_18) | -
Salmochelin S4 Fe III reduction Fe III unloading | FADH2 + 2 Salmochelin-S4-Fe-III -> FAD + 2 Fe2+ + 4 H+ + 2 Salmochelin-S4 | cytosol | - | - | -
Salmochelin S4 transport secretion periplasm | H+ [periplasm] + Salmochelin-S4 [periplasm] -> H+ [cytosol] + Salmochelin-S4 [extracellular space] | several | - | - | -
Selenite transport via diffusion, cytosol | Selenite [extracellular space] <-> Selenite [cytosol] | several | - | - | -
Selenatenate transport via ABC system (periplasm) | ATP [cytosol] + H2O [cytosol] + Selenate [periplasm] -> ADP [cytosol] + H+ [cytosol] + Phosphate [cytosol] + Selenate [cytosol] | several | - | k141_191_30 or k141_380_4 | -
SELt | Selenate [extracellular space] <-> Selenate [cytosol] | several | - | - | -
Selenate transport via proton symport (periplasm) | 2 H+ [periplasm] + Selenate [periplasm] -> 2 H+ [cytosol] + Selenate [cytosol] | several | - | k141_191_30 | -
Selenite ABC transporter (periplasm) | ATP [cytosol] + H2O [cytosol] + Selenite [periplasm] -> ADP [cytosol] + H+ [cytosol] + Phosphate [cytosol] + Selenite [cytosol] | several | - | k141_191_30 | -
Selenite transport via proton symport (periplasm) | H+ [periplasm] + Selenite [periplasm] -> H+ [cytosol] + Selenite [cytosol] | several | - | k141_191_30 | -
Sulfate transport in via proton symport (periplasm to cytoplasm) | H+ [periplasm] + Sulfate [periplasm] -> H+ [cytosol] + Sulfate [cytosol] | several | - | k141_1302_31 | -
Sulfate transport via ABC system (periplasm) | ATP [cytosol] + H2O [cytosol] + Sulfate [periplasm] -> ADP [cytosol] + H+ [cytosol] + Phosphate [cytosol] + Sulfate [cytosol] | several | 3.6.3.25 | k141_191_30 or k141_24_8 or k141_380_4 or k141_490_2 | -
Thiosulfate transport via ABC system (periplasm) | ATP [cytosol] + H2O [cytosol] + Thiosulfate [periplasm] -> ADP [cytosol] + H+ [cytosol] + Phosphate [cytosol] + Thiosulfate [cytosol] | several | 3.6.3.25 | k141_191_30 or k141_380_4 or k141_490_2 | -
Cadmium (Cd+2) ABC transporter (periplasm) | ATP [cytosol] + Cadmium [cytosol] + H2O [cytosol] -> ADP [cytosol] + Cadmium [periplasm] + H+ [cytosol] + Phosphate [cytosol] | several | 3.6.3.3, 3.6.3.46 | k141_831_10 | -
Cadmium (+2) transport in via permease (no H+) | Cadmium [periplasm] -> Cadmium [cytosol] | several | - | k141_523_10 | -
Chloride transport out via proton antiport (2:1) (periplasm) | 2 Chloride [cytosol] + H+ [periplasm] -> 2 Chloride [periplasm] + H+ [cytosol] | several | - | k141_1070_1 or k141_1520_6 | -
Chloride ion transport in via diffusion (periplasm) | Chloride [periplasm] -> Chloride [cytosol] | several | - | - | -
Cobalt (Co+2) ABC transporter (periplasm) | ATP [cytosol] + Co2+ [cytosol] + H2O [cytosol] -> ADP [cytosol] + Co2+ [periplasm] + H+ [cytosol] + Phosphate [cytosol] | several | - | k141_380_4 or k141_831_10 | -
Cobalt transport in via permease (no H+) | Co2+ [periplasm] -> Co2+ [cytosol] | several | - | k141_1686_4 or k141_523_10 | -
Cobalt II transport via ABC system periplasm I | ATP [cytosol] + Co2+ [periplasm] + H2O [cytosol] -> ADP [cytosol] + Co2+ [cytosol] + H+ [cytosol] + Phosphate [cytosol] | several | - | k141_380_4 or k141_551_1 | -
Copper (Cu+2) ABC transporter (periplasm) | ATP [cytosol] + Copper [cytosol] + H2O [cytosol] -> ADP [cytosol] + Copper [periplasm] + H+ [cytosol] + Phosphate [cytosol] | several | 3.6.3.4 | k141_1446_8 or k141_831_10 | -
Copper transport in via permease (no H+) | Copper [periplasm] -> Copper [cytosol] | several | - | k141_523_10 | -
Potassium ABC transporter (periplasm) | ATP [cytosol] + H2O [cytosol] + Potassium [periplasm] -> ADP [cytosol] + H+ [cytosol] + Potassium [cytosol] + Phosphate [cytosol] | several | 3.6.3.10, 3.6.3.12 | (k141_1399_1 and k141_839_1) or (k141_1399_1 and k141_839_1 and k141_839_2) or (k141_1399_1 and k141_839_1 and k141_839_2 and k141_839_4) | -
Potassium transport out via proton antiport (periplasm) | H+ [periplasm] + Potassium [cytosol] -> H+ [cytosol] + Potassium [periplasm] | several | - | k141_1370_2 or k141_1374_9 or k141_1570_1 or k141_1580_25 or k141_877_113 | -
Potassium transport in via proton symport (periplasm) | H+ [periplasm] + Potassium [periplasm] -> H+ [cytosol] + Potassium [cytosol] | several | - | k141_1469_16 or k141_249_3 or k141_707_7 | -
Nickle (Ni+2) ABC transporter (periplasm) | ATP [cytosol] + H2O [cytosol] + Nickel [cytosol] -> ADP [cytosol] + H+ [cytosol] + Nickel [periplasm] + Phosphate [cytosol] | several | 3.6.3.24 | k141_831_10 | -
Nickel (+2) transport in via permease (no H+) | Nickel [periplasm] -> Nickel [cytosol] | several | - | k141_1686_4 | -
Nickel transport via ABC system (uptake, periplasm) | ATP [cytosol] + H2O [cytosol] + Nickel [periplasm] -> ADP [cytosol] + H+ [cytosol] + Nickel [cytosol] + Phosphate [cytosol] | several | 3.6.3.24 | k141_1669_4 or k141_302_6 or k141_316_6 or k141_380_4 | -
Zinc (Zn+2) ABC transporter, efflux (periplasm) | ATP [cytosol] + H2O [cytosol] + Zinc [cytosol] -> ADP [cytosol] + H+ [cytosol] + Phosphate [cytosol] + Zinc [periplasm] | several | 3.6.3.5 | k141_831_10 | -
Zinc transport in via permease (no H+) | Zinc [periplasm] -> Zinc [cytosol] | several | - | k141_523_10 | -
Zinc (Zn+2) transport via ABC system (periplasm) | ATP [cytosol] + H2O [cytosol] + Zinc [periplasm] -> ADP [cytosol] + H+ [cytosol] + Phosphate [cytosol] + Zinc [cytosol] | several | 3.6.3.5 | k141_191_30 or k141_380_4 or k141_478_4 or k141_521_25 or k141_624_21 or (k141_1375_2 and k141_624_21) | -

Subsystem: Inorganic Ion Transport and Metabolism